AGORA2 Mobiluncus mulieris FB024 16: Cholesterol metabolism
Organism: Mobiluncus mulieris FB024 16
4 reactions and 3 genes.
Reactions are grouped by the subsystem they have in other AGORA2 strains.

- Dimethylallyl diphosphate + Isopentenyl diphosphate => Geranyl diphosphate + Diphosphate in the cytoplasm. Dimethylallyltranstransferase (EC 2.5.1.1), encoded by unknown genes and HMPREF9278_RS06410 and unknown gene. Rhea 22411; KEGG R01658; MetaNetX MNXR97512.
- Geranyl diphosphate + Isopentenyl diphosphate => Farnesyl diphosphate + Diphosphate in the cytoplasm. Geranyltranstransferase (EC 2.5.1.10), encoded by HMPREF9278_RS07915 or (unknown gene and HMPREF9278_RS06410 and unknown genes. Rhea 19364; KEGG R02003; MetaNetX MNXR99634.
- Farnesyl diphosphate + Isopentenyl diphosphate => 2-trans,6-trans,10-trans-geranylgeranyl diphosphate(3-) + Diphosphate in the cytoplasm. Farnesyltranstransferase (EC 2.5.1.29), encoded by HMPREF9278_RS07915 or HMPREF9278_RS06410. MetaNetX MNXR55435.
- Farnesyl diphosphate + Isopentenyl diphosphate => Diphosphate + trans,trans,cis-Geranylgeranyl diphosphate in the cytoplasm. Farnesyltranstransferase (Trans, Trans, Cis-Geranylgeranyl Diphosphate-Generating) (EC 2.5.1.-), encoded by HMPREF9278_RS08555. MetaNetX MNXR99666.